# Fluorobenzoate degradation - Herbaspirillum seropedicae Z67
KEGG pathway hsz00364
Organism: Herbaspirillum seropedicae Z67 (Prokaryotes > Bacteria > Betaproteobacteria > Herbaspirillum)
The steps and any description are KEGG's general ones. This genome's genes are matched to them by orthology.
Class: Metabolism > Xenobiotics biodegradation and metabolism

## Reactions
2-Bromomaleylacetate => 2-Maleylacetate. 2-Bromomaleylacetate + NADH + H+ <=> 2-Maleylacetate + NAD+ + Bromide (R07781, EC 1.3.1.32). Catalysed by maleylacetate reductase: ACP92_18550.
Bromoxynil => 3,5-Dibromo-4-hydroxybenzamide. Bromoxynil + H2O <=> 3,5-Dibromo-4-hydroxybenzamide (R07780, EC 4.2.1.84). Catalysed by nitrile hydratase subunit alpha: ACP92_04665; nitrile hydratase subunit beta: ACP92_04660.
2-Fluorobenzoate => 2-Fluorocyclohexadiene-cis,cis-1,2-diol-1-carboxylate. 2-Fluorobenzoate + NADH + H+ + Oxygen <=> 2-Fluorocyclohexadiene-cis,cis-1,2-diol-1-carboxylate + NAD+ (R08100, EC 1.14.12.10). Catalysed by benzoate/toluate 1,2-dioxygenase subunit alpha: ACP92_06545; benzoate/toluate 1,2-dioxygenase subunit beta: ACP92_06550; benzoate/toluate 1,2-dioxygenase reductase component: ACP92_06555.
2-Fluorobenzoate => 6-Fluorocyclohexadiene-cis,cis-1,2-diol-1-carboxylate. 2-Fluorobenzoate + NADH + H+ + Oxygen <=> 6-Fluorocyclohexadiene-cis,cis-1,2-diol-1-carboxylate + NAD+ (R08101, EC 1.14.12.10). Catalysed by benzoate/toluate 1,2-dioxygenase subunit alpha: ACP92_06545; benzoate/toluate 1,2-dioxygenase subunit beta: ACP92_06550; benzoate/toluate 1,2-dioxygenase reductase component: ACP92_06555.
3-Fluorocatechol => 2-Fluoro-cis,cis-muconate. 3-Fluorocatechol + Oxygen <=> 2-Fluoro-cis,cis-muconate (R08114, EC 1.13.11.1). Catalysed by catechol 1,2-dioxygenase: ACP92_06540, ACP92_18275.
5-Fluoromuconolactone => 2-Maleylacetate. 5-Fluoromuconolactone + H2O <=> 2-Maleylacetate + Hydrofluoric acid (R08120, EC 3.1.1.45). Catalysed by carboxymethylenebutenolidase: ACP92_02270.
4-Fluorocatechol => 3-Fluoro-cis,cis-muconate. 4-Fluorocatechol + Oxygen <=> 3-Fluoro-cis,cis-muconate (R08115, EC 1.13.11.1). Catalysed by catechol 1,2-dioxygenase: ACP92_06540, ACP92_18275.
3-Fluoro-cis,cis-muconate <=> 4-Fluoromuconolactone (R08116, EC 5.5.1.1). Catalysed by muconate cycloisomerase: ACP92_06535, ACP92_18270.
4-Fluoromuconolactone => 2-Maleylacetate. 4-Fluoromuconolactone + H2O <=> 2-Maleylacetate + Hydrofluoric acid (R08121, EC 3.1.1.45). Catalysed by carboxymethylenebutenolidase: ACP92_02270.
3-Fluorobenzoate => 3-Fluorocyclohexadiene-cis,cis-1,2-diol-1-carboxylate. 3-Fluorobenzoate + NADH + Oxygen + H+ <=> 3-Fluorocyclohexadiene-cis,cis-1,2-diol-1-carboxylate + NAD+ (R08108, EC 1.14.12.10). Catalysed by benzoate/toluate 1,2-dioxygenase subunit alpha: ACP92_06545; benzoate/toluate 1,2-dioxygenase subunit beta: ACP92_06550; benzoate/toluate 1,2-dioxygenase reductase component: ACP92_06555.
3-Fluorocyclohexadiene-cis,cis-1,2-diol-1-carboxylate => 3-Fluorocatechol. 3-Fluorocyclohexadiene-cis,cis-1,2-diol-1-carboxylate + NAD+ <=> 3-Fluorocatechol + NADH + CO2 + H+ (R08111, EC 1.3.1.25). Catalysed by dihydroxycyclohexadiene carboxylate dehydrogenase: benD (ACP92_06560).
3-Fluorobenzoate => 5-Fluorocyclohexadiene-cis,cis-1,2-diol-1-carboxylate. 3-Fluorobenzoate + NADH + H+ + Oxygen <=> 5-Fluorocyclohexadiene-cis,cis-1,2-diol-1-carboxylate + NAD+ (R08109, EC 1.14.12.10). Catalysed by benzoate/toluate 1,2-dioxygenase subunit alpha: ACP92_06545; benzoate/toluate 1,2-dioxygenase subunit beta: ACP92_06550; benzoate/toluate 1,2-dioxygenase reductase component: ACP92_06555.
5-Fluorocyclohexadiene-cis,cis-1,2-diol-1-carboxylate => 4-Fluorocatechol. 5-Fluorocyclohexadiene-cis,cis-1,2-diol-1-carboxylate + NAD+ <=> 4-Fluorocatechol + NADH + CO2 + H+ (R08112, EC 1.3.1.25). Catalysed by dihydroxycyclohexadiene carboxylate dehydrogenase: benD.
4-Fluorobenzoate => 4-Fluorocyclohexadiene-cis,cis-1,2-diol-1-carboxylate. 4-Fluorobenzoate + NADH + H+ + Oxygen <=> 4-Fluorocyclohexadiene-cis,cis-1,2-diol-1-carboxylate + NAD+ (R08110, EC 1.14.12.10). Catalysed by benzoate/toluate 1,2-dioxygenase subunit alpha: ACP92_06545; benzoate/toluate 1,2-dioxygenase subunit beta: ACP92_06550; benzoate/toluate 1,2-dioxygenase reductase component: ACP92_06555.
4-Fluorocyclohexadiene-cis,cis-1,2-diol-1-carboxylate => 4-Fluorocatechol. 4-Fluorocyclohexadiene-cis,cis-1,2-diol-1-carboxylate + NAD+ <=> 4-Fluorocatechol + NADH + CO2 + H+ (R08113, EC 1.3.1.25). Catalysed by dihydroxycyclohexadiene carboxylate dehydrogenase: benD.

## Compounds on the reference map, across all species
Catechol; 2-Maleylacetate; 2-Chlorobenzoate; 2-Fluorobenzoate; 3-Fluorobenzoate; 4-Chlorobenzoate; 4-Fluorobenzoate; 4-Fluorobenzoyl-CoA; 4-Hydroxybenzoyl-CoA; 3,5-Dibromo-4-hydroxybenzoate; Bromoxynil; 4-Chlorobenzoyl-CoA; 2,4-Dichlorobenzoate; 2,4-Dichlorobenzoyl-CoA; Fluorobenzene; 3,5-Dibromo-4-hydroxybenzamide; 2,6-Dibromophenol; 2,6-Dibromohydroquinone; 2-Bromomaleylacetate; 3-Fluorocatechol; 4-Fluorocatechol; 3-Fluoro-cis,cis-muconate; 2-Fluoro-cis,cis-muconate; 4-Fluoromuconolactone; 5-Fluoromuconolactone; 3-Fluorocyclohexadiene-cis,cis-1,2-diol-1-carboxylate; 5-Fluorocyclohexadiene-cis,cis-1,2-diol-1-carboxylate; 4-Fluorocyclohexadiene-cis,cis-1,2-diol-1-carboxylate; 6-Fluorocyclohexadiene-cis,cis-1,2-diol-1-carboxylate; 2-Fluorocyclohexadiene-cis,cis-1,2-diol-1-carboxylate; 4-Fluorocyclohexadiene-cis,cis-1,2-diol; 1-Fluorocyclohexadiene-cis,cis-1,2-diol

## Related pathways
Benzoate degradation
